Achromobacter xylosoxidans GCA_022488505.1 (cristalzucsd/Achromobacter_xylosoxidans): Alternate Carbon Metabolism
Organism: Achromobacter xylosoxidans
168 reactions and 151 genes.
The model file names no subsystems; reactions are grouped by the subsystem or pathway that their identifiers have in BiGG, VMH, KEGG or MetaCyc, so a group may be only a fragment of its pathway.

reaction | equation | compartment | EC | gene rule | PMID
Phosphopentomutase | Alpha-D-Ribose 1-phosphate <-> Alpha-D-Ribose 5-phosphate | cytoplasm | 5.4.2.7, 5.4.2.2 | G_MCH4584628__46__1 [MCH4584628.1] or G_MCH4587900__46__1 [MCH4587900.1] | -
Ribose 5-phosphate phosphatase | Alpha-D-Ribose 5-phosphate + H2O -> D-Ribose + Phosphate | cytoplasm | - | G_MCH4589145__46__1 [MCH4589145.1] | -
Ribokinase | D-Ribose + ATP -> Alpha-D-Ribose 5-phosphate + H+ + ADP | cytoplasm | 2.7.1.15 | G_MCH4589397__46__1 [MCH4589397.1] | -
Arabinose-5-phosphate isomerase | D-Ribulose 5-phosphate <-> D-Arabinose 5-phosphate | cytoplasm | 5.3.1.13 | G_MCH4587137__46__1 [MCH4587137.1] | -
Aldehyde dehydrogenase (acetaldehyde, NADP) | NADP+ + H2O + Acetaldehyde -> Acetate + 2 H+ + NADPH | cytoplasm | 1.2.1.4, 1.2.1.-, 1.2.1.5 | G_MCH4586443__46__1 [MCH4586443.1] or G_MCH4584428__46__1 [MCH4584428.1] or G_MCH4587163__46__1 [MCH4587163.1] or G_MCH4584776__46__1 [MCH4584776.1] | -
L-rhamnose isomerase | L-Rhamnose <-> L-Rhamnulose | cytoplasm | 5.3.1.14 | - | -
Rhamnulokinase | ATP + L-Rhamnulose -> H+ + ADP + L-Rhamnulose 1-phosphate | cytoplasm | 2.7.1.5 | - | -
Rhamnulose-1-phosphate aldolase | L-Rhamnulose 1-phosphate <-> Dihydroxyacetone phosphate + L-Lactaldehyde | cytoplasm | 4.1.2.19 | G_MCH4585814__46__1 [MCH4585814.1] | -
Tagatose-bisphosphate aldolase | D-Tagatose 1,6-biphosphate <-> Dihydroxyacetone phosphate + Glyceraldehyde 3-phosphate | cytoplasm | 4.1.2.40 | G_MCH4587069__46__1 [MCH4587069.1] | -
Glycerol-3-phosphate dehydrogenase (NADP) | Glycerol 3-phosphate + NADP+ <-> Dihydroxyacetone phosphate + H+ + NADPH | cytoplasm | 1.1.1.94 | G_MCH4589723__46__1 [MCH4589723.1] | -
L-fuculose 1-phosphate aldolase | L-Fuculose 1-phosphate <-> Dihydroxyacetone phosphate + L-Lactaldehyde | cytoplasm | 4.1.2.17 | G_MCH4585910__46__1 [MCH4585910.1] | -
Alkaline phosphatase | Dihydroxyacetone phosphate + H2O -> Phosphate + Dihydroxyacetone | cytoplasm | 3.1.3.2, 3.1.3.1 | G_MCH4584576__46__1 [MCH4584576.1] | -
Dihydroxyacetone phosphotransferase | Phosphoenolpyruvate + Dihydroxyacetone -> Dihydroxyacetone phosphate + Pyruvate | cytoplasm | 2.7.1.121 | G_MCH4589180__46__1 [MCH4589180.1] | -
Methylisocitrate lyase | Methylisocitrate <-> Succinate + Pyruvate | cytoplasm | 4.1.3.30 | G_MCH4585968__46__1 [MCH4585968.1] or G_MCH4585968__46__1 [MCH4585968.1] | -
2-dehydro-3-deoxy-D-arabinonate Aldolase | 2-dehydro-3-deoxy-D-arabinonate <-> Pyruvate + Glycolaldehyde | cytoplasm | - | G_MCH4589314__46__1 [MCH4589314.1] | -
2-keto-3-deoxy-L-rhamnonate aldolase | 2-dehydro-3-deoxy-L-rhamnonate <-> L-Lactaldehyde + Pyruvate | cytoplasm | - | G_MCH4585213__46__1 [MCH4585213.1] | -
Lacaldehyde reductase (S-propane-1,2-diol forming) | H+ + L-Lactaldehyde + NADH <-> NAD+ + (S)-Propane-1,2-diol | cytoplasm | 1.1.1.77 | G_MCH4584776__46__1 [MCH4584776.1] | -
Lactaldehyde dehydrogenase | NAD+ + L-Lactaldehyde + H2O -> 2 H+ + L-Lactate + NADH | cytoplasm | 1.2.1.22 | G_MCH4586508__46__1 [MCH4586508.1] or G_MCH4585987__46__1 [MCH4585987.1] or G_MCH4585987__46__1 [MCH4585987.1] or G_MCH4585987__46__1 [MCH4585987.1] or G_MCH4587960__46__1 [MCH4587960.1] or G_MCH4589841__46__1 [MCH4589841.1] or G_MCH4589764__46__1 [MCH4589764.1] or G_MCH4584775__46__1 [MCH4584775.1] | -
Lacaldehyde reductase (S-propane-1,2-diol forming) | H+ + L-Lactaldehyde + NADPH -> NADP+ + (S)-Propane-1,2-diol | cytoplasm | - | G_MCH4586386__46__1 [MCH4586386.1] or G_MCH4588228__46__1 [MCH4588228.1] | -
2-dehydro-3-deoxy-6-phosphogalactonate aldolase | 2-Dehydro-3-deoxy-D-galactonate 6-phosphate <-> Glyceraldehyde 3-phosphate + Pyruvate | cytoplasm | 4.1.2.21, 4.1.2.55 | G_MCH4587677__46__1 [MCH4587677.1] | -
Glyceraldehyde-3-phosphate phosphatase | Glyceraldehyde 3-phosphate + H2O -> D-Glyceraldehyde + Phosphate | cytoplasm | - | G_MCH4589145__46__1 [MCH4589145.1] | -
Alcohol dehydrogenase (glycerol) | D-Glyceraldehyde + H+ + NADH <-> NAD+ + Glycerol | cytoplasm | 1.1.1.72, 1.1.1.21 | G_MCH4586386__46__1 [MCH4586386.1] | -
Glycerol kinase | ATP + Glycerol -> H+ + Glycerol 3-phosphate + ADP | cytoplasm | 2.7.1.30 | G_MCH4588692__46__1 [MCH4588692.1] or G_MCH4589162__46__1 [MCH4589162.1] | -
Glycerol-3-phosphatase | Glycerol 3-phosphate + H2O -> Phosphate + Glycerol | cytoplasm | 3.1.3.2, 3.1.3.21 | G_MCH4584576__46__1 [MCH4584576.1] | -
Glycerol dehydrogenase | NAD+ + Glycerol -> H+ + Dihydroxyacetone + NADH | cytoplasm | 1.1.1.6 | G_MCH4585878__46__1 [MCH4585878.1] | -
Propanoyl-CoA: succinate CoA-transferase | Propanoyl-CoA + Succinate -> Propionate (n-C3:0) + Succinyl-CoA | cytoplasm | 2.8.3.1 | G_MCH4586588__46__1 [MCH4586588.1] | -
Acetate-CoA ligase (ADP-forming) | ATP + Propionate (n-C3:0) + CoA -> ADP + Phosphate + Propanoyl-CoA | cytoplasm | 6.2.1.13 | G_MCH4588142__46__1 [MCH4588142.1] or G_MCH4588139__46__1 [MCH4588139.1] | -
Phosphate acetyltransferase | Phosphate + Propanoyl-CoA -> Propanoyl phosphate + CoA | cytoplasm | 2.3.1.8, 2.3.1.222 | G_MCH4588655__46__1 [MCH4588655.1] or G_MCH4587754__46__1 [MCH4587754.1] | -
Propionate kinase | Propanoyl phosphate + ADP <-> ATP + Propionate (n-C3:0) | cytoplasm | 2.7.2.15 | G_MCH4587755__46__1 [MCH4587755.1] | -
Propanoyl-CoA:NADP+ 2-oxidoreductase | Propanoyl-CoA + NADP+ <-> H+ + NADPH + Propenoyl-CoA | cytoplasm | 1.3.1.-, 1.3.1.84 | G_MCH4586386__46__1 [MCH4586386.1] | -
2-methylcitrate synthase | Propanoyl-CoA + H2O + Oxaloacetate -> H+ + 2-Methylcitrate + CoA | cytoplasm | 2.3.3.5 | G_MCH4585969__46__1 [MCH4585969.1] | -
2-methylcitrate dehydratase | 2-Methylcitrate -> Cis-2-Methylaconitate + H2O | cytoplasm | 4.2.1.79 | G_MCH4585970__46__1 [MCH4585970.1] | -
2-methylisocitrate dehydratase | Cis-2-Methylaconitate + H2O <-> Methylisocitrate | cytoplasm | 4.2.1.99 | G_MCH4585970__46__1 [MCH4585970.1] or G_MCH4586108__46__1 [MCH4586108.1] or G_MCH4586108__46__1 [MCH4586108.1] | -
D-mannonate hydrolyase | D-Mannonate -> 2-Dehydro-3-deoxy-D-gluconate + H2O | cytoplasm | 4.2.1.8 | G_MCH4588878__46__1 [MCH4588878.1] | -
2-dehydro-3-deoxygluconokinase | 2-Dehydro-3-deoxy-D-gluconate + ATP -> H+ + ADP + 2-Dehydro-3-deoxy-D-gluconate 6-phosphate | cytoplasm | 2.7.1.45, 2.7.1.178 | G_MCH4588925__46__1 [MCH4588925.1] | -
Phosphomannomutase | D-Mannose 1-phosphate <-> D-Mannose 6-phosphate | cytoplasm | 5.4.2.8 | G_MCH4584628__46__1 [MCH4584628.1] or G_MCH4587900__46__1 [MCH4587900.1] | -
Mannose-6-phosphate isomerase | D-Mannose 6-phosphate <-> D-Fructose 6-phosphate | cytoplasm | 5.3.1.8 | G_MCH4588814__46__1 [MCH4588814.1] or G_MCH4584623__46__1 [MCH4584623.1] | -
Sorbitol-6-phosphate dehydrogenase | NAD+ + D-Sorbitol 6-phosphate <-> H+ + D-Fructose 6-phosphate + NADH | cytoplasm | 1.1.1.140 | G_MCH4585875__46__1 [MCH4585875.1] | -
Allulose 6-phosphate epimerase | Allulose 6-phosphate <-> D-Fructose 6-phosphate | cytoplasm | 5.1.3.- | G_MCH4585994__46__1 [MCH4585994.1] | -
D-fructose 6-phosphate phosphatase | H2O + D-Fructose 6-phosphate -> D-Fructose + Phosphate | cytoplasm | - | G_MCH4589145__46__1 [MCH4589145.1] | -
Xylose isomerase | D-Glucose <-> D-Fructose | cytoplasm | 5.3.1.5 | - | -
Hexokinase (D-fructose:ATP) | D-Fructose + ATP -> H+ + ADP + D-Fructose 6-phosphate | cytoplasm | 2.7.1.1, 2.7.1.4 | - | -
Mannose 6-phosphate phosphatase | H2O + D-Mannose 6-phosphate -> Phosphate + D-Mannose | cytoplasm | - | G_MCH4589145__46__1 [MCH4589145.1] | -
UDPglucose 4-epimerase | UDPglucose <-> UDPgalactose | cytoplasm | 5.1.3.2 | G_MCH4584630__46__1 [MCH4584630.1] or G_MCH4589769__46__1 [MCH4589769.1] or G_MCH4589763__46__1 [MCH4589763.1] | -
Phosphoglycolate phosphatase | 2-Phosphoglycolate + H2O -> Glycolate + Phosphate | cytoplasm | 3.1.3.18 | G_MCH4585993__46__1 [MCH4585993.1] | -
Glycolate oxidase | Glycolate + 2-Demethylmenaquinone 8 -> Glyoxylate + 2-Demethylmenaquinol 8 | cytoplasm | - | G_MCH4586745__46__1 [MCH4586745.1] and G_MCH4586747__46__1 [MCH4586747.1] and G_MCH4586746__46__1 [MCH4586746.1] | -
Glycolate oxidase | Glycolate + Ubiquinone-8 -> Glyoxylate + Ubiquinol-8 | cytoplasm | - | G_MCH4586745__46__1 [MCH4586745.1] and G_MCH4586747__46__1 [MCH4586747.1] and G_MCH4586746__46__1 [MCH4586746.1] | -
Adenosine hydrolase | Adenosine + H2O -> D-Ribose + Adenine | cytoplasm | 3.2.2.8, 3.2.2.7, 3.2.2.1 | G_MCH4588172__46__1 [MCH4588172.1] | -
Phosphoglucomutase | D-Glucose 1-phosphate <-> D-Glucose 6-phosphate | cytoplasm | 5.4.2.2, 5.4.2.8, 5.4.2.5 | G_MCH4584628__46__1 [MCH4584628.1] or G_MCH4587900__46__1 [MCH4587900.1] | -
Fructose-1-phosphate kinase | D-Fructose 1-phosphate + ATP -> H+ + ADP + D-Fructose 1,6-bisphosphate | cytoplasm | 2.7.1.56 | - | -
Trehalose-phosphatase | H2O + Alpha,alpha'-Trehalose 6-phosphate -> Phosphate + Trehalose | cytoplasm | 3.1.3.12 | G_MCH4587755__46__1 [MCH4587755.1] | -
2,5-diketo-D-gluconate reductase | H+ + 2,5-diketo-D-gluconate + NADPH -> 2-Dehydro-L-gulonate + NADP+ | cytoplasm | - | G_MCH4588527__46__1 [MCH4588527.1] or G_MCH4589711__46__1 [MCH4589711.1] | -
2-dehydro-L-gulonate reductase (NADH) | H+ + 2-Dehydro-L-gulonate + NADH -> L-Idonate + NAD+ | cytoplasm | - | G_MCH4586901__46__1 [MCH4586901.1] | -
L-idonate 5-dehydrogenase | H+ + 5-Dehydro-D-gluconate + NADH <-> L-Idonate + NAD+ | cytoplasm | 1.1.1.264, 1.1.1.366 | G_MCH4588874__46__1 [MCH4588874.1] | -
2-dehydro-L-gulonate reductase (NADPH) | H+ + 2-Dehydro-L-gulonate + NADPH -> L-Idonate + NADP+ | cytoplasm | - | G_MCH4586901__46__1 [MCH4586901.1] | -
2-Dehydro-L-gulonate reductase to gluconate (NADH) | H+ + 2-Dehydro-L-gulonate + NADH -> NAD+ + D-Gluconate | cytoplasm | - | G_MCH4586901__46__1 [MCH4586901.1] | -
Gluconokinase | ATP + D-Gluconate -> H+ + ADP + 6-Phospho-D-gluconate | cytoplasm | 2.7.1.12 | - | -
Phosphogluconate phosphatase | 6-Phospho-D-gluconate + H2O -> Phosphate + D-Gluconate | cytoplasm | - | G_MCH4590141__46__1 [MCH4590141.1] | -
5-keto-D-gluconate 5-reductase | NAD+ + D-Gluconate <-> H+ + 5-Dehydro-D-gluconate + NADH | cytoplasm | - | G_MCH4587042__46__1 [MCH4587042.1] or G_MCH4585014__46__1 [MCH4585014.1] | -
5-dehydro-D-gluconate reductase | H+ + 5-Dehydro-D-gluconate + NADPH -> D-Gluconate + NADP+ | cytoplasm | 1.1.1.69 | G_MCH4587042__46__1 [MCH4587042.1] | -
L-indonate 5-dehydrogenase (NADP) | H+ + 5-Dehydro-D-gluconate + NADPH -> L-Idonate + NADP+ | cytoplasm | 1.1.1.264 | G_MCH4588874__46__1 [MCH4588874.1] | -
2-Dehydro-L-gulonate reductase to gluconate (NADPH) | H+ + 2-Dehydro-L-gulonate + NADPH -> D-Gluconate + NADP+ | cytoplasm | - | G_MCH4586901__46__1 [MCH4586901.1] | -
L-arabinose isomerase | L-Arabinose <-> L-Ribulose | cytoplasm | 5.3.1.4, 5.3.1.5 | - | -
L-ribulokinase (L-ribulose) | ATP + L-Ribulose -> H+ + ADP + L-Ribulose 5-phosphate | cytoplasm | 2.7.1.16 | - | -
L-ribulose-phosphate 4-epimerase | L-Ribulose 5-phosphate <-> D-Xylulose 5-phosphate | cytoplasm | 5.1.3.4 | G_MCH4590101__46__1 [MCH4590101.1] | -
L-ascorbate 6-phosphate lactonase | L-ascorbate-6-phosphate + H2O -> 3-keto-L-gulonate-6-phosphate + H+ | cytoplasm | 3.1.1.- | - | -
3-keto-L-gulonate 6-phosphate decarboxylase | 3-keto-L-gulonate-6-phosphate + H+ -> L-Xylulose 5-phosphate + CO2 | cytoplasm | 4.1.1.85 | - | -
L-xylulose 5-phosphate 3-epimerase | L-Xylulose 5-phosphate -> L-Ribulose 5-phosphate | cytoplasm | 5.-.-.-, 5.1.3.22 | - | -
2-hydroxy-6-ketonona-2,4-dienedioic acid hydrolase | H2O + 2-Hydroxy-6-oxonona-2,4-diene-1,9-dioate -> H+ + Succinate + 2-Oxopent-4-enoate | cytoplasm | 3.7.1.14 | G_MCH4588438__46__1 [MCH4588438.1] | -
2-oxopent-4-enoate hydratase | H2O + 2-Oxopent-4-enoate -> 4-Hydroxy-2-oxopentanoate | cytoplasm | 4.2.1.80 | G_MCH4589022__46__1 [MCH4589022.1] or G_MCH4585214__46__1 [MCH4585214.1] | -
2-O-alpha-mannosyl-6-phosphate-D-glycerate hydrolase | 2(alpha-D-Mannosyl-6-phosphate)-D-glycerate + H2O -> (R)-Glycerate + D-Mannose 6-phosphate | cytoplasm | 3.2.1.170 | G_MCH4589822__46__1 [MCH4589822.1] | -
Tartronate semialdehyde reductase | H+ + 2-Hydroxy-3-oxopropanoate + NADH <-> NAD+ + (R)-Glycerate | cytoplasm | 1.1.1.60 | G_MCH4588116__46__1 [MCH4588116.1] | -
N-acetylmannosamine 6-phosphate epimerase | N-Acetyl-D-mannosamine 6-phosphate <-> N-Acetyl-D-glucosamine 6-phosphate | cytoplasm | 5.1.3.9 | G_MCH4586462__46__1 [MCH4586462.1] | -
N-acetylglucosamine-6-phosphate deacetylase | N-Acetyl-D-glucosamine 6-phosphate + H2O -> Acetate + D-Glucosamine 6-phosphate | cytoplasm | 3.5.1.25 | - | -
Glucosamine-6-phosphate deaminase | H2O + D-Glucosamine 6-phosphate -> Ammonium + D-Fructose 6-phosphate | cytoplasm | 3.5.99.6 | - | -
Taurine dioxygenase | 2-Oxoglutarate + O2 + Taurine -> H+ + Sulfite + Aminoacetaldehyde + Succinate + CO2 | cytoplasm | 1.14.11.17 | G_MCH4584740__46__1 [MCH4584740.1] | -
Maltodextrin glucosidase (maltotriose) | H2O + Maltotriose -> Maltose + D-Glucose | cytoplasm | 3.2.1.20 | G_MCH4587514__46__1 [MCH4587514.1] | -
D-glucose O-acetyltransferase | Acetyl-CoA + D-Glucose <-> 6-Acetyl-D-glucose + CoA | cytoplasm | 2.3.1.79 | G_MCH4586167__46__1 [MCH4586167.1] | -
Amylomaltase (maltopentaose) | Maltose + Maltopentaose -> D-Glucose + Maltohexaose | cytoplasm | 2.4.1.25 | G_MCH4586545__46__1 [MCH4586545.1] | -
Maltodextrin glucosidase (maltohexaose) | Maltohexaose + H2O -> D-Glucose + Maltopentaose | cytoplasm | 3.2.1.20 | G_MCH4587514__46__1 [MCH4587514.1] | -
Maltodextrin glucosidase (maltopentaose) | Maltopentaose + H2O -> D-Glucose + Maltotetraose | cytoplasm | 3.2.1.20, 3.2.1.74 | G_MCH4587514__46__1 [MCH4587514.1] | -
Amylomaltase (maltotetraose) | Maltose + Maltotetraose -> D-Glucose + Maltopentaose | cytoplasm | 2.4.1.25 | G_MCH4586545__46__1 [MCH4586545.1] | -
Amylomaltase (maltohexaose) | Maltose + Maltohexaose -> D-Glucose + Maltoheptaose | cytoplasm | 2.4.1.25 | G_MCH4586545__46__1 [MCH4586545.1] | -
Maltodextrin glucosidase (maltoheptaose) | H2O + Maltoheptaose -> D-Glucose + Maltohexaose | cytoplasm | 3.2.1.20 | G_MCH4587514__46__1 [MCH4587514.1] | -
Amylomaltase (maltotriose) | Maltose + Maltotriose -> D-Glucose + Maltotetraose | cytoplasm | 2.4.1.25 | G_MCH4586545__46__1 [MCH4586545.1] | -
Maltose O-acetyltransferase | Acetyl-CoA + Maltose <-> Acetyl-maltose + CoA | cytoplasm | 2.3.1.79 | G_MCH4586167__46__1 [MCH4586167.1] | -
N-Acetylneuraminate lyase | N-Acetylneuraminate -> N-Acetyl-D-mannosamine + Pyruvate | cytoplasm | 4.1.3.3 | G_MCH4589314__46__1 [MCH4589314.1] | -
Malate decarboxylating oxidoreductase (decarboxylating) | NAD+ + D-Malate -> Pyruvate + NADH + CO2 | cytoplasm | 1.1.1.83 | G_MCH4588335__46__1 [MCH4588335.1] | -
Ribose 1-phosphokinase | Alpha-D-Ribose 1-phosphate + ATP -> H+ + D-Ribose 1,5-bisphosphate + ADP | cytoplasm | - | - | -
3-keto-L-gulonate kinase | ATP + 3-Dehydro-L-gulonate -> 3-keto-L-gulonate-6-phosphate + H+ + ADP | cytoplasm | 2.7.1.53 | G_MCH4588692__46__1 [MCH4588692.1] | -
Allose kinase | D-Allose + ATP -> H+ + ADP + D-Allose 6-phosphate | cytoplasm | 2.7.1.55 | G_MCH4586846__46__1 [MCH4586846.1] | -
Allose 6-phosphate isomerase | D-Allose 6-phosphate <-> Allulose 6-phosphate | cytoplasm | 5.3.1.6 | G_MCH4590381__46__1 [MCH4590381.1] | -
Glycerol 2-phosphate phosphatase (periplasmic) | H2O + Glycerol 2-phosphate -> Glycerol + Phosphate | periplasm | 3.1.3.19 | G_MCH4585444__46__1 [MCH4585444.1] | -
Aldehyde dehydrogenase (propanal, NADP) | NADP+ + H2O + Propanal -> 2 H+ + Propionate (n-C3:0) + NADPH | cytoplasm | - | G_MCH4584428__46__1 [MCH4584428.1] or G_MCH4585987__46__1 [MCH4585987.1] or G_MCH4585987__46__1 [MCH4585987.1] or G_MCH4585987__46__1 [MCH4585987.1] or G_MCH4587960__46__1 [MCH4587960.1] or G_MCH4589841__46__1 [MCH4589841.1] or G_MCH4587659__46__1 [MCH4587659.1] or G_MCH4589764__46__1 [MCH4589764.1] or G_MCH4584775__46__1 [MCH4584775.1] | -
2-Oxobutanoate formate lyase | 2-Oxobutanoate + CoA -> Propanoyl-CoA + Formate | cytoplasm | 2.3.1.54 | - | -
Formyl-CoA Transferase | Oxalate + Formyl-CoA(4-) <-> Oxalyl-CoA + Formate | cytoplasm | 2.8.3.16 | G_MCH4590343__46__1 [MCH4590343.1] | -
Oxalyl-CoA decarboxylase | H+ + Oxalyl-CoA -> Formyl-CoA(4-) + CO2 | cytoplasm | 4.1.1.8 | G_MCH4588646__46__1 [MCH4588646.1] | -
6-phospho-beta-glucosidase | 6-Phospho-beta-D-glucosyl-(1,4)-D-glucose + H2O -> D-Glucose + D-Glucose 6-phosphate | cytoplasm | - | - | -
L-galactonate oxidoreductase | NAD+ + L-Galactonate -> H+ + D-Tagaturonate + NADH | cytoplasm | 1.1.1. | G_MCH4586386__46__1 [MCH4586386.1] or G_MCH4588874__46__1 [MCH4588874.1] or G_MCH4588228__46__1 [MCH4588228.1] | -
L-xylulokinase | ATP + L-Xylulose -> H+ + L-Xylulose 5-phosphate + ADP | cytoplasm | 2.7.1.53 | G_MCH4588692__46__1 [MCH4588692.1] | -
3,5-cyclic-nucleotide phosphodiesterase | Cyclic diguanosine monophosphate + H2O -> H+ + 5-Phosphoguanylyl(3->5)guanosine | cytoplasm | - | G_MCH4589491__46__1 [MCH4589491.1] or G_MCH4589086__46__1 [MCH4589086.1] or G_MCH4587732__46__1 [MCH4587732.1] or G_MCH4589181__46__1 [MCH4589181.1] | -
D-xylonate dehydratase | D-Xylonate <-> H2O + 2-dehydro-3-deoxy-D-arabinonate | cytoplasm | - | G_MCH4588108__46__1 [MCH4588108.1] | -
1-O-Methyl-Beta-D-glucuronidase | 1-O-methyl-Beta-D-glucuronate + H2O -> D-Glucuronate + Methanol | cytoplasm | - | - | -
Glucuronate isomerase (D-glucuronate) | D-Glucuronate <-> D-Fructuronate | cytoplasm | 5.3.1.12 | - | -
Mannonate oxidoreductase | NAD+ + D-Mannonate <-> H+ + D-Fructuronate + NADH | cytoplasm | 1.1.1.57 | G_MCH4588879__46__1 [MCH4588879.1] or G_MCH4584418__46__1 [MCH4584418.1] | -
Myo-Inositol:oxygen oxidoreductase | O2 + Myo-Inositol <-> H+ + D-Glucuronate + H2O | cytoplasm | 1.13.99.1 | - | -
Glycerol-2-phosphate phosphatase | Glycerol 2-phosphate + H2O -> Phosphate + Glycerol | cytoplasm | 3.1.3.19 | G_MCH4586968__46__1 [MCH4586968.1] | -
7-?-hydroxysteroid dehydrogenase | NAD+ + Cholate c -> H+ + 3?,12?-dihydroxy-7-oxo-5?-cholan-24-oate + NADH | cytoplasm | - | G_MCH4588173__46__1 [MCH4588173.1] | -
Chito-oligosaccharide mono-deacetylase | Diacetylchitobiose-6-phosphate + H2O -> Acetate + N-monoacetylchitobiose 6'-phosphate | cytoplasm | - | G_MCH4585952__46__1 [MCH4585952.1] | -
NADPH-dependent curcumin reductase | H+ + Curcumin + NADPH -> NADP+ + Dihydrocurcumin | cytoplasm | - | G_MCH4586180__46__1 [MCH4586180.1] | -
NADPH-dependent dihydrocurcumin reductase | H+ + NADPH + Dihydrocurcumin -> NADP+ + Tetrahydrocurcumin | cytoplasm | - | G_MCH4586180__46__1 [MCH4586180.1] | -
3-Methylbutanoyl-CoA:(acceptor) 2,3-oxidoreductase | FAD + Isovaleryl-CoA -> FADH2 + 3-Methylbut-2-enoyl-CoA | cytoplasm | 1.3.8.4, 1.3.8.7, 1.3.99.10 | G_MCH4588159__46__1 [MCH4588159.1] | -
2-hydroxy-6-ketononotrienedioate hydrolase | H2O + 2-hydroxy-6-ketononatrienedioate -> H+ + Fumarate + 2-Oxopent-4-enoate | cytoplasm | 3.7.1.14 | - | -
2-hydroxyethyldisulfide reductase | 2 Reduced glutathione + 2-hydroxyethyldisulfide -> 2 Mercaptoethanol + Oxidized glutathione | cytoplasm | - | G_MCH4589959__46__1 [MCH4589959.1] | -
3-phosphohydroxypyruvate phosphatase | H2O + 3-Phosphohydroxypyruvate -> Phosphate + Hydroxypyruvate | cytoplasm | - | G_MCH4587971__46__1 [MCH4587971.1] | -
Hydroxypyruvate reductase (NADPH) | H+ + Hydroxypyruvate + NADPH -> NADP+ + (R)-Glycerate | cytoplasm | 1.1.1.79, 1.1.1.81 | G_MCH4589761__46__1 [MCH4589761.1] or G_MCH4585999__46__1 [MCH4585999.1] or G_MCH4587705__46__1 [MCH4587705.1] or G_MCH4587829__46__1 [MCH4587829.1] or G_MCH4588119__46__1 [MCH4588119.1] or G_MCH4588865__46__1 [MCH4588865.1] or G_MCH4587171__46__1 [MCH4587171.1] or G_MCH4586901__46__1 [MCH4586901.1] or G_MCH4585224__46__1 [MCH4585224.1] or G_MCH4587994__46__1 [MCH4587994.1] | -
Hydroxypyruvate reductase (NADH) | H+ + Hydroxypyruvate + NADH -> NAD+ + (R)-Glycerate | cytoplasm | 1.1.1.26, 1.1.1.29, 1.1.1.81 | G_MCH4589761__46__1 [MCH4589761.1] or G_MCH4585999__46__1 [MCH4585999.1] or G_MCH4587705__46__1 [MCH4587705.1] or G_MCH4587829__46__1 [MCH4587829.1] or G_MCH4588119__46__1 [MCH4588119.1] or G_MCH4588865__46__1 [MCH4588865.1] or G_MCH4587171__46__1 [MCH4587171.1] or G_MCH4586901__46__1 [MCH4586901.1] or G_MCH4585224__46__1 [MCH4585224.1] or G_MCH4587994__46__1 [MCH4587994.1] | -
Hydroxypyruvate isomerase | Hydroxypyruvate <-> 2-Hydroxy-3-oxopropanoate | cytoplasm | 5.3.1.22 | G_MCH4585920__46__1 [MCH4585920.1] or G_MCH4585920__46__1 [MCH4585920.1] | -
2-hydroxycyclohepta-1,4,6-triene-1-carboxyl-CoA thioesterase | 2-hydroxycyclohepta-1,4,6-triene-1-carboxyl-CoA + H2O -> 2-hydroxycyclohepta-1,4,6-triene-1-carboxylate + CoA | cytoplasm | - | G_MCH4589464__46__1 [MCH4589464.1] | -
1,3-propanediol dehydrogenase | H+ + 3-Hydroxypropanal + NADPH <-> 1,3-Propanediol + NADP+ | cytoplasm | - | G_MCH4590340__46__1 [MCH4590340.1] or G_MCH4590295__46__1 [MCH4590295.1] | -
Galactonate dehydratase | D-Galactonate -> H2O + 2-Dehydro-3-deoxy-D-galactonate | cytoplasm | 4.2.1.140, 4.2.1.6 | G_MCH4587678__46__1 [MCH4587678.1] | -
2-dehydro-3-deoxygalactonokinase | ATP + 2-Dehydro-3-deoxy-D-galactonate -> H+ + ADP + 2-Dehydro-3-deoxy-D-galactonate 6-phosphate | cytoplasm | 2.7.1.58, 2.7.1.178 | G_MCH4587676__46__1 [MCH4587676.1] | -
UDPglucose pyrophosphohydrolase | H2O + UDPglucose -> 2 H+ + D-Glucose 1-phosphate + UMP | periplasm | 3.6.1.8, 3.6.1.45, 3.6.1.9 | G_MCH4589991__46__1 [MCH4589991.1] | -
2 deoxyglucose 6 phosphatase | 2 Deoxy D glucose 6 phosphate + H2O -> Phosphate + 2 Deoxy D glucose | cytoplasm | 3.1.3.68 | G_MCH4589145__46__1 [MCH4589145.1] | -
Erythrose-4-phosphate phosphatase | D-Erythrose 4-phosphate + H2O -> Phosphate + D-erythrose | cytoplasm | - | G_MCH4589145__46__1 [MCH4589145.1] | -
Ribulose-5-Phosphate Phosphatase | D-Ribulose 5-phosphate + H2O -> D-Ribulose + Phosphate | cytoplasm | - | G_MCH4589145__46__1 [MCH4589145.1] | -
D-fructose 1-phosphate phosphatase | D-Fructose 1-phosphate + H2O -> D-Fructose + Phosphate | cytoplasm | - | G_MCH4589145__46__1 [MCH4589145.1] | -
3-sulfolactaldehyde reductase | Sulpholactaldehyde + H+ + NADH -> NAD+ + 2,3-Dihydroxypropane-1-sulfonate | cytoplasm | - | G_MCH4586802__46__1 [MCH4586802.1] | -
Hydroxyphenylacetyl-CoA thioesterase | 3,4-dihydroxyphenylacetyl-CoA + H2O -> H+ + 3-4-Dihydroxyphenylacetate + CoA | cytoplasm | - | G_MCH4587958__46__1 [MCH4587958.1] | -
?-D-ribose 1-methylphosphonate 5-triphosphate synthase | Methylphosphonic acid + ATP -> ?-D-ribose-1-methylphosphonate-5-triphosphate + Adenine | cytoplasm | - | G_MCH4587077__46__1 [MCH4587077.1] | -
RPnTP hydrolase | ?-D-ribose-1-methylphosphonate-5-triphosphate + H2O -> H+ + ?-D-ribose-1-methylphosphonate 5-phosphate + Diphosphate | cytoplasm | - | G_MCH4587073__46__1 [MCH4587073.1] | -
Carbon-phosphorous lyase | ?-D-ribose-1-methylphosphonate 5-phosphate -> 5-phospho-?-D-ribose 1,2-cyclic phosphate + Methane | cytoplasm | - | G_MCH4587076__46__1 [MCH4587076.1] | -
L-rhamnonate dehydratase | L-rhamnonate <-> 2-dehydro-3-deoxy-L-rhamnonate + H2O | cytoplasm | - | G_MCH4586505__46__1 [MCH4586505.1] | -
UDP-D-glucuronate pyrophosphohydrolase (periplasm) | H2O + UDP-D-glucuronate -> 2 H+ + D-Glucuronate 1-phosphate + UMP | periplasm | - | G_MCH4586226__46__1 [MCH4586226.1] | -
UDP-N-acetyl-D-galactosamine pyrophosphohydrolase (periplasm) | H2O + UDP-N-acetyl-D-galactosamine -> 2 H+ + N-Acetyl-D-galactosamine 1-phosphate + UMP | periplasm | 3.6.1.45 | G_MCH4586226__46__1 [MCH4586226.1] | -
UDP-N-acetyl-D-glucosamine pyrophosphohydrolase (periplasm) | H2O + UDP-N-acetyl-D-glucosamine -> 2 H+ + N-Acetyl-D-glucosamine 1-phosphate + UMP | periplasm | 3.6.1.45 | G_MCH4586226__46__1 [MCH4586226.1] | -
UDPgalactose pyrophosphohydrolase | H2O + UDPgalactose -> Alpha-D-Galactose 1-phosphate + 2 H+ + UMP | periplasm | 3.6.1.45 | G_MCH4586226__46__1 [MCH4586226.1] | -
D(-)-tartrate dehydratase | D-tartrate -> H2O + Oxaloacetate | cytoplasm | 4.2.1.81 | G_MCH4589602__46__1 [MCH4589602.1] | -
Cinnamate dioxygenase | H+ + O2 + Trans-Cinnamate + NADH -> NAD+ + Cis-3-(3-carboxyethenyl)-3,5-cyclohexadiene-1,2-diol | cytoplasm | 1.14.12.19 | G_MCH4588934__46__1 [MCH4588934.1] and G_MCH4589924__46__1 [MCH4589924.1] and G_MCH4589024__46__1 [MCH4589024.1] | -
2,3-dihydroxycinnamate dehydrogenase | NAD+ + Cis-3-(3-carboxyethenyl)-3,5-cyclohexadiene-1,2-diol -> H+ + 2,3-dihydroxicinnamic acid + NADH | cytoplasm | 1.3.1.87 | G_MCH4588173__46__1 [MCH4588173.1] | -
Phenylpropanoate Dioxygenase | H+ + O2 + Phenylpropanoate + NADH -> NAD+ + Cis-3-(3-carboxyethyl)-3,5-cyclohexadiene-1,2-diol | cytoplasm | 1.14.12.19 | G_MCH4588934__46__1 [MCH4588934.1] and G_MCH4589924__46__1 [MCH4589924.1] and G_MCH4589024__46__1 [MCH4589024.1] | -
2,3-dihydroxyphenylpropionate dehydrogenase | NAD+ + Cis-3-(3-carboxyethyl)-3,5-cyclohexadiene-1,2-diol -> H+ + 3-(2,3-Dihydroxyphenyl)propanoate + NADH | cytoplasm | 1.3.1.87 | G_MCH4588173__46__1 [MCH4588173.1] | -
Altronate hydrolase | D-Altronate -> 2-Dehydro-3-deoxy-D-gluconate + H2O | cytoplasm | 4.2.1.7 | G_MCH4584693__46__1 [MCH4584693.1] | -
Galactitol-1-phosphate dehydrogenase | NAD+ + Galactitol 1-phosphate <-> H+ + D-Tagatose 6-phosphate + NADH | cytoplasm | 1.1.1.251 | G_MCH4588874__46__1 [MCH4588874.1] | -
2,5-diketo-D-gluconate reductase (NADPH) | H+ + 2,5-diketo-D-gluconate + NADPH -> NADP+ + 5-Dehydro-D-gluconate | cytoplasm | 1.1.1.215 | G_MCH4586901__46__1 [MCH4586901.1] | -
Galactarate dehydratase | D-Galactarate -> 5-Dehydro-4-deoxy-D-glucarate + H2O | cytoplasm | 4.2.1.42 | G_MCH4584693__46__1 [MCH4584693.1] | -
5-dehydro-4-deoxyglucarate aldolase | 5-Dehydro-4-deoxy-D-glucarate -> 2-Hydroxy-3-oxopropanoate + Pyruvate | cytoplasm | 4.1.2.20 | G_MCH4585231__46__1 [MCH4585231.1] | -
2,5-diketo-D-gluconate reductase (NADH) | H+ + 2,5-diketo-D-gluconate + NADH -> NAD+ + 5-Dehydro-D-gluconate | cytoplasm | - | G_MCH4586901__46__1 [MCH4586901.1] | -
3-(3-hydroxy-phenyl)propionate hydroxylase | H+ + O2 + 3-(3-hydroxy-phenyl)propionate + NADH -> 3-(2,3-Dihydroxyphenyl)propanoate + NAD+ + H2O | cytoplasm | 1.14.13.127 | G_MCH4586859__46__1 [MCH4586859.1] | -
3-hydroxycinnamate hydroxylase | H+ + O2 + 3-hydroxycinnamic acid + NADH -> 2,3-dihydroxicinnamic acid + NAD+ + H2O | cytoplasm | 1.14.13.127 | G_MCH4586859__46__1 [MCH4586859.1] | -
3-Hydroxypropanal Dehydrogenase | NAD+ + 3-Hydroxypropanal + H2O -> 2 H+ + NADH + 3-Hydroxypropanoate | cytoplasm | - | G_MCH4589841__46__1 [MCH4589841.1] | -
Phenylhydantoinase | Phenylhydantoin + H2O -> Phenylureidoacetic acid | cytoplasm | - | G_MCH4586115__46__1 [MCH4586115.1] | -
Aldehyde dehydrogenase (phenylacetaldehyde, NAD) | NAD+ + Phenylacetaldehyde + H2O <-> 2 H+ + Phenylacetic acid + NADH | cytoplasm | 1.2.1.5, 1.2.1.39 | G_MCH4589434__46__1 [MCH4589434.1] | -
Phenylacetate-CoA ligase | Phenylacetic acid + ATP + CoA -> Phenylacetyl-CoA + Diphosphate + AMP | cytoplasm | 6.2.1.30 | G_MCH4587957__46__1 [MCH4587957.1] | -
Ring 1,2-phenylacetyl-CoA epoxidase (NADPH) | H+ + Phenylacetyl-CoA + O2 + NADPH -> NADP+ + H2O + Ring 1,2-epoxyphenylacetyl-CoA | cytoplasm | - | G_MCH4587965__46__1 [MCH4587965.1] | -
Ring 1,2-epoxyphenylacetyl-CoA isomerase (oxepin-CoA forming) | Ring 1,2-epoxyphenylacetyl-CoA <-> 2-oxepin-2(3H)-ylideneacetyl-CoA | cytoplasm | - | G_MCH4587959__46__1 [MCH4587959.1] | -
Oxepin-CoA hydrolase/ 3-oxo-5,6-dehydrosuberyl-CoA semialdehyde dehydrogenase (NADP+) | NADP+ + 2 H2O + 2-oxepin-2(3H)-ylideneacetyl-CoA -> 2 H+ + 3-oxo-5,6-dehydrosuberyl-CoA + NADPH | cytoplasm | - | G_MCH4584634__46__1 [MCH4584634.1] | -
3-oxo-5,6-dehydrosuberyl-CoA thiolase | 3-oxo-5,6-dehydrosuberyl-CoA + CoA -> Acetyl-CoA + 2,3-dehydroadipyl-CoA | cytoplasm | 2.3.1.223 | G_MCH4587959__46__1 [MCH4587959.1] and G_MCH4585785__46__1 [MCH4585785.1] | -
2,3-dehydroadipyl-CoA hydratase | H2O + 2,3-dehydroadipyl-CoA <-> (3S)-3-Hydroxyadipyl-CoA | cytoplasm | 4.2.1.17 | G_MCH4586460__46__1 [MCH4586460.1] or G_MCH4586461__46__1 [MCH4586461.1] or G_MCH4590064__46__1 [MCH4590064.1] or G_MCH4589603__46__1 [MCH4589603.1] or G_MCH4589816__46__1 [MCH4589816.1] or G_MCH4589784__46__1 [MCH4589784.1] or G_MCH4588923__46__1 [MCH4588923.1] or G_MCH4589658__46__1 [MCH4589658.1] or G_MCH4590265__46__1 [MCH4590265.1] or G_MCH4584606__46__1 [MCH4584606.1] or G_MCH4584589__46__1 [MCH4584589.1] or G_MCH4586383__46__1 [MCH4586383.1] | -
3-hydroxyadipyl-CoA dehydrogenase (NAD+) | NAD+ + (3S)-3-Hydroxyadipyl-CoA <-> H+ + 3-Oxoadipyl-CoA + NADH | cytoplasm | 1.1.1.35, 1.1.1.157 | G_MCH4585876__46__1 [MCH4585876.1] or G_MCH4588446__46__1 [MCH4588446.1] or G_MCH4590342__46__1 [MCH4590342.1] or G_MCH4589081__46__1 [MCH4589081.1] or G_MCH4584604__46__1 [MCH4584604.1] or G_MCH4588428__46__1 [MCH4588428.1] | -
Acetyl-CoA:acetoacetyl-CoA transferase | Acetyl-CoA + Acetoacetate -> Acetate + Acetoacetyl-CoA | cytoplasm | 2.8.3.9, 2.8.3.8 | G_MCH4589941__46__1 [MCH4589941.1] and G_MCH4589942__46__1 [MCH4589942.1] | -
Acetyl-CoA:butyrate-CoA transferase | Acetyl-CoA + Butyrate (n-C4:0) -> Acetate + Butanoyl-CoA | cytoplasm | 2.8.3.8 | G_MCH4589941__46__1 [MCH4589941.1] and G_MCH4589942__46__1 [MCH4589942.1] | -
Acetyl-CoA:hexanoate-CoA transferase | Acetyl-CoA + Hexanoate (n-C6:0) -> Acetate + Hexanoyl-CoA (n-C6:0CoA) | cytoplasm | 2.8.3.8 | G_MCH4589941__46__1 [MCH4589941.1] and G_MCH4589942__46__1 [MCH4589942.1] | -
Phenylacetyl-CoA thioesterase | Phenylacetyl-CoA + H2O -> H+ + Phenylacetic acid + CoA | cytoplasm | - | G_MCH4587958__46__1 [MCH4587958.1] | -
Gamma-glutamyl-gamma-aminobutyric acid hydrolase | Gamma-glutamyl-gamma aminobutyric acid + H2O -> L-Glutamate + 4-Aminobutanoate | cytoplasm | 3.5.1.94 | - | -
Gamma glutamyl putrescine synthase | ATP + L-Glutamate + Putrescine -> H+ + ADP + Phosphate + Gamma-glutamyl-putrescine | cytoplasm | 6.3.1.11 | G_MCH4584774__46__1 [MCH4584774.1] | -
Gamma glutamyl putrescine oxidase | O2 + Gamma-glutamyl-putrescine + H2O -> Ammonium + Hydrogen peroxide + Gamma-glutamyl-gamma-butyraldehyde | cytoplasm | - | G_MCH4586513__46__1 [MCH4586513.1] | -
Gamma-glutamyl-gamma aminobutyric acid dehydrogenase | NADP+ + H2O + Gamma-glutamyl-gamma-butyraldehyde <-> Gamma-glutamyl-gamma aminobutyric acid + 2 H+ + NADPH | cytoplasm | 1.2.1.- | G_MCH4586508__46__1 [MCH4586508.1] or G_MCH4585987__46__1 [MCH4585987.1] or G_MCH4585987__46__1 [MCH4585987.1] or G_MCH4585987__46__1 [MCH4585987.1] or G_MCH4587960__46__1 [MCH4587960.1] or G_MCH4589841__46__1 [MCH4589841.1] or G_MCH4589764__46__1 [MCH4589764.1] or G_MCH4584775__46__1 [MCH4584775.1] | -